Pseudomonas_aeruginosa_PAO1_SEED_model (yw595/SEED): De Novo Purine Biosynthesis
Organism: Pseudomonas aeruginosa PAO1
12 reactions and 12 genes.

1. ATP:D-ribose-5-phosphate pyrophosphotransferase (rxn00770), EC 2.7.6.1
   ATP + ribose-5-phosphate <=> AMP + PRPP  (cytosol)
   Genes: peg.4669

2. 5-Phosphoribosylamine:pyrophosphate phosphoribosyltransferase (rxn00790), EC 2.4.2.14
   H2O + L-Glutamine + PRPP => PPi + L-Glutamate + 5-Phosphoribosylamine  (cytosol)
   Genes: peg.3108

3. 5-Phospho-D-ribosylamine:glycine ligase (ADP-forming) (rxn02895), EC 6.3.4.13
   ATP + Glycine + 5-Phosphoribosylamine => ADP + Phosphate + H+ + GAR  (cytosol)
   Genes: peg.4852

4. glycinamide ribonucleotide transformylase (rxn04783), EC 2.1.2.-
   ATP + Formate + GAR => ADP + Phosphate + H+ + N-Formyl-GAR  (cytosol)
   Genes: peg.3750

5. 5'-Phosphoribosylformylglycinamide:L-glutamine amido-ligase (rxn03084), EC 6.3.5.3
   H2O + ATP + L-Glutamine + N-Formyl-GAR => ADP + Phosphate + L-Glutamate + H+ + 5'-Phosphoribosylformylglycinamidine  (cytosol)
   Genes: peg.3762

6. 2-(Formamido)-N1-(5-phosphoribosyl)acetamidine cyclo-ligase (rxn02937), EC 6.3.3.1
   ATP + 5'-Phosphoribosylformylglycinamidine <=> ADP + Phosphate + H+ + AIR  (cytosol)
   Genes: peg.946

7. 10-Formyltetrahydrofolate:5'-phosphoribosylglycinamide (rxn03004), EC 2.1.2.2
   10-Formyltetrahydrofolate + GAR <=> H+ + Tetrahydrofolate + N-Formyl-GAR  (cytosol)
   Genes: peg.945

8. 10-Formyltetrahydrofolate:5'-phosphoribosyl-5-amino-4- (rxn03137), EC 2.1.2.3
   10-Formyltetrahydrofolate + AICAR <=> Tetrahydrofolate + FAICAR  (cytosol)
   Genes: peg.4851

9. IMP 1,2-hydrolase (decyclizing) (rxn00832), EC 2.1.2.3, 3.5.4.10
   H2O + IMP <=> FAICAR  (cytosol)
   Genes: peg.4851

10. 1-(5-Phospho-D-ribosyl)-5-amino-4-imidazolecarboxylate carboxy-lyase (rxn02938), EC 4.1.1.21
   H+ + 5'-Phosphoribosyl-4-carboxy-5-aminoimidazole => CO2 + AIR  (cytosol)
   Genes: peg.5422 and peg.5423

11. 1-(5-Phosphoribosyl)-5-amino-4-carboxyimidazole:L-aspartate ligase (rxn03147), EC 6.3.2.6
   ATP + L-Aspartate + 5'-Phosphoribosyl-4-carboxy-5-aminoimidazole => ADP + Phosphate + 2 H+ + SAICAR  (cytosol)
   Genes: peg.1014

12. 1-(5'-Phosphoribosyl)-5-amino-4-(N-succinocarboxamide)-imidazole (rxn03136), EC 4.3.2.2
   SAICAR <=> Fumarate + AICAR  (cytosol)
   Genes: peg.2629

Genes: peg.3762, peg.946, peg.3108, peg.4669, peg.3750, peg.4851, peg.5422, peg.5423, peg.945, peg.4852, peg.2629, peg.1014